Pathway: Alanine, aspartate and glutamate metabolism - Sphingopyxis macrogoltabida EY-1
KEGG pathway smag00250
Organism: Sphingopyxis macrogoltabida EY-1 (Prokaryotes > Bacteria > Alphaproteobacteria > Sphingopyxis)
Projected from a reference pathway through KEGG orthologs, so not all of it need apply to this organism.
Class: Metabolism > Amino acid metabolism

## Reactions
- Succinate semialdehyde => Succinate. Succinate semialdehyde + NAD+ + H2O <=> Succinate + NADH + H+ (R00713, EC 1.2.1.16). Catalysed by succinate-semialdehyde dehydrogenase / glutarate-semialdehyde dehydrogenase: AN936_01800.
- Succinate semialdehyde => Succinate. Succinate semialdehyde + NADP+ + H2O <=> Succinate + NADPH + H+ (R00714, EC 1.2.1.16, 1.2.1.79). Catalysed by succinate-semialdehyde dehydrogenase / glutarate-semialdehyde dehydrogenase: AN936_01800.
- L-Glutamate <=> Ammonia + 2-Oxoglutarate. L-Glutamate + NAD+ + H2O <=> 2-Oxoglutarate + Ammonia + NADH + H+ (R00243, EC 1.4.1.2). Catalysed by glutamate dehydrogenase: AN936_17665.
- L-Glutamate <=> Ammonia + 2-Oxoglutarate. L-Glutamate + NADP+ + H2O <=> 2-Oxoglutarate + Ammonia + NADPH + H+ (R00248, EC 1.4.1.13, 1.4.1.4). Catalysed by glutamate dehydrogenase (NADP+): AN936_18810; glutamate synthase (NADPH) large chain: AN936_13945; glutamate synthase (NADPH) small chain: AN936_13935.
- L-Glutamine + 2-Oxoglutarate => L-Glutamate. 2 L-Glutamate + NADP+ <=> L-Glutamine + 2-Oxoglutarate + NADPH + H+ (R00114, EC 1.4.1.13). Catalysed by glutamate synthase (NADPH) large chain: AN936_13945; glutamate synthase (NADPH) small chain: AN936_13935.
- L-Glutamate => L-Glutamine. ATP + L-Glutamate + Ammonia <=> ADP + Orthophosphate + L-Glutamine (R00253, EC 6.3.1.2). Catalysed by glutamine synthetase: AN936_07190, AN936_07205, glnA (AN936_16340).
- L-Glutamine => Ammonia + L-Glutamate. L-Glutamine + H2O <=> L-Glutamate + Ammonia (R00256, EC 3.5.1.2, 6.3.5.5). Catalysed by glutaminase: AN936_21475; carbamoyl-phosphate synthase large subunit: AN936_03085; carbamoyl-phosphate synthase small subunit: AN936_03080; phosphoribosylformylglycinamidine synthase subunit PurQ / glutaminase: AN936_00580.
- L-Glutamine => Carbamoyl phosphate. 2 ATP + L-Glutamine + HCO3- + H2O <=> 2 ADP + Orthophosphate + L-Glutamate + Carbamoyl phosphate (R00575, EC 6.3.5.5). Catalysed by carbamoyl-phosphate synthase large subunit: AN936_03085; carbamoyl-phosphate synthase small subunit: AN936_03080.
- L-Glutamine => D-Glucosamine 6-phosphate. L-Glutamine + D-Fructose 6-phosphate <=> L-Glutamate + D-Glucosamine 6-phosphate (R00768, EC 2.6.1.16). Catalysed by glutamine---fructose-6-phosphate transaminase (isomerizing): AN936_09670.
- L-Glutamine => 5-Phosphoribosylamine. 5-Phosphoribosylamine + Diphosphate + L-Glutamate <=> L-Glutamine + 5-Phospho-alpha-D-ribose 1-diphosphate + H2O (R01072, EC 2.4.2.14). Catalysed by amidophosphoribosyltransferase: AN936_08525.
- (S)-1-Pyrroline-5-carboxylate <=> L-Glutamate. (S)-1-Pyrroline-5-carboxylate + NAD+ + 2 H2O <=> L-Glutamate + NADH + H+ (R00707, EC 1.2.1.88). Catalysed by RHH-type transcriptional regulator, proline utilization regulon repressor / proline dehydrogenase / delta 1-pyrroline-5-carboxylate dehydrogenase: AN936_18820.
- (S)-1-Pyrroline-5-carboxylate <=> L-Glutamate. (S)-1-Pyrroline-5-carboxylate + NADP+ + 2 H2O <=> L-Glutamate + NADPH + H+ (R00708, EC 1.2.1.88). Catalysed by RHH-type transcriptional regulator, proline utilization regulon repressor / proline dehydrogenase / delta 1-pyrroline-5-carboxylate dehydrogenase: AN936_18820.
- Pyruvate => L-Alanine. L-Alanine + NAD+ + H2O <=> Pyruvate + Ammonia + NADH + H+ (R00396, EC 1.4.1.1). Catalysed by alanine dehydrogenase: AN936_03300, AN936_17345.
- L-Aspartate <=> Oxaloacetate. L-Aspartate + 2-Oxoglutarate <=> Oxaloacetate + L-Glutamate (R00355, EC 2.6.1.1). Catalysed by aspartate aminotransferase: AN936_16960.
- L-Aspartate => Oxaloacetate. L-Aspartate + H2O + Oxygen <=> Oxaloacetate + Ammonia + Hydrogen peroxide (R00357, EC 1.4.3.16). Catalysed by L-aspartate oxidase: AN936_21435.
- L-Asparagine => L-Aspartate. L-Asparagine + H2O <=> L-Aspartate + Ammonia (R00485, EC 3.5.1.1). Catalysed by L-asparaginase: AN936_10845; L-asparaginase / beta-aspartyl-peptidase: AN936_03160.
- L-Aspartate <=> D-Aspartate (R00491, EC 5.1.1.13). Catalysed by aspartate racemase: AN936_09750.
- L-Aspartate <=> L-Asparagine. ATP + L-Aspartate + L-Glutamine + H2O <=> AMP + Diphosphate + L-Asparagine + L-Glutamate (R00578, EC 6.3.5.4). Catalysed by asparagine synthase (glutamine-hydrolysing): AN936_02150, AN936_04505, AN936_18480.
- L-Aspartate => N6-(1,2-Dicarboxyethyl)-AMP. GTP + IMP + L-Aspartate <=> GDP + Orthophosphate + N6-(1,2-Dicarboxyethyl)-AMP (R01135, EC 6.3.4.4). Catalysed by adenylosuccinate synthase: AN936_14655, AN936_15555.
- N6-(1,2-Dicarboxyethyl)-AMP => Fumarate. N6-(1,2-Dicarboxyethyl)-AMP <=> Fumarate + AMP (R01083, EC 4.3.2.2). Catalysed by adenylosuccinate lyase: AN936_08790.
- L-Aspartate => N-Carbamoyl-L-aspartate. Carbamoyl phosphate + L-Aspartate <=> Orthophosphate + N-Carbamoyl-L-aspartate (R01397, EC 2.1.3.2). Catalysed by aspartate carbamoyltransferase catalytic subunit: pyrB (AN936_04810).
- L-Aspartate => N-(L-Arginino)succinate. ATP + L-Citrulline + L-Aspartate <=> AMP + Diphosphate + N-(L-Arginino)succinate (R01954, EC 6.3.4.5). Catalysed by argininosuccinate synthase: AN936_03340.
- N-(L-Arginino)succinate => Fumarate. N-(L-Arginino)succinate <=> Fumarate + L-Arginine (R01086, EC 4.3.2.1). Catalysed by argininosuccinate lyase: AN936_15670.
